# Streptomycin biosynthesis - Halomonas sp. BDJS001
KEGG pathway habd00521
Organism: Halomonas sp. BDJS001 (Prokaryotes > Bacteria > other Gammaproteobacteria > Halomonas)
Projected from a reference pathway through KEGG orthologs, so not all of it need apply to this organism.
Class: Metabolism > Biosynthesis of other secondary metabolites

## dTDP-L-Rha biosynthesis, Glc-1P => dTDP-L-Rha (module M00793, complete in this genome)
Step 1: D-Glucose 1-phosphate => dTDP-glucose. dTTP + D-Glucose 1-phosphate <=> Diphosphate + dTDP-glucose (R02328, EC 2.7.7.24). Catalysed by glucose-1-phosphate thymidylyltransferase: rfbA (OM794_07165).
Step 2: dTDP-glucose => dTDP-4-oxo-6-deoxy-D-glucose. dTDP-glucose <=> dTDP-4-oxo-6-deoxy-D-glucose + H2O (R06513, EC 4.2.1.46). Catalysed by dTDP-glucose 4,6-dehydratase: rfbB (OM794_07150).
Step 3: dTDP-4-oxo-6-deoxy-D-glucose <=> dTDP-4-dehydro-beta-L-rhamnose (R06514, EC 5.1.3.13). Catalysed by dTDP-4-dehydrorhamnose 3,5-epimerase: rfbC (OM794_07180).
Step 4: dTDP-4-dehydro-beta-L-rhamnose => dTDP-L-rhamnose. dTDP-L-rhamnose + NADP+ <=> dTDP-4-dehydro-beta-L-rhamnose + NADPH + H+ (R02777, EC 1.1.1.133). Catalysed by dTDP-4-dehydrorhamnose reductase: OM794_00560, rfbD (OM794_07160).

## Further reactions
D-Glucose 1-phosphate <=> D-Glucose 6-phosphate (R08639, EC 5.4.2.2). Catalysed by phosphoglucomutase: pgm (OM794_07255); phosphomannomutase / phosphoglucomutase: OM794_02585.
1D-myo-Inositol 3-phosphate => myo-Inositol. 1D-myo-Inositol 3-phosphate + H2O <=> myo-Inositol + Orthophosphate (R01187, EC 3.1.3.25). Catalysed by myo-inositol-1(or 4)-monophosphatase: OM794_03335, OM794_04595, OM794_09875.
D-Glucose => D-Glucose 6-phosphate. ATP + D-Glucose <=> ADP + D-Glucose 6-phosphate (R00299, EC 2.7.1.2). Catalysed by glucokinase: glk (OM794_13070).

## Modules complete in this genome
dTDP-L-Rha biosynthesis, Glc-1P => dTDP-L-Rha (M00793)
